One subsystem of AGORA2 Staphylococcus aureus subsp aureus DR10, a genome-scale metabolic model of Staphylococcus aureus subsp aureus DR10, version 2.01: 161 reactions and 22 genes (part 2 of 2).

- CDP-1,2-diisotetradecanoylglycerol (12-methyl-tridecanoyl, iso-C14) + Glycerol 3-phosphate -> CMP + H+ + Phosphatidylglycerophosphate (12-methyltridecanoyl, iso-C14) in the cytosol. isotetradecanoyl-CDPdiacylglycerolsn-glycerol-3-phosphate 3-phosphatidyltransferase (EC 2.7.8.5), encoded by ST398NM02_RS13505.
- Glycerol 3-phosphate + H+ + fa3coa,Iso-C15:0 CoA Isopentadecanoyl-CoA -> 1-isopentadecanoyl-sn-glycerol 3-phosphate (13-methyl-tetradecanoyl, iso-C15) + CoA in the cytosol. isopentadecanoyl-glycerol-3-phosphate O-acyltransferase (EC 2.3.1.15), encoded by ST398NM02_RS11390 and ST398NM02_RS06585.
- 1-isopentadecanoyl-sn-glycerol 3-phosphate (13-methyl-tetradecanoyl, iso-C15) + fa3coa,Iso-C15:0 CoA Isopentadecanoyl-CoA -> CoA + H+ + 1,2-diisopentadecanoyl-sn-glycerol 3-phosphate (13-methyl-tetradecanoyl, iso-C15) in the cytosol. isopentadecanoyl-1-acylglycerol-3-phosphate O-acyltransferase (EC 2.3.1.51), encoded by ST398NM02_RS06160.
- CTP + H+ + 1,2-diisopentadecanoyl-sn-glycerol 3-phosphate (13-methyl-tetradecanoyl, iso-C15) -> CDP-1,2-diisopentadecanoylglycerol (13-methyl-tetradecanoyl, iso-C15) + Diphosphate in the cytosol. isopentadecanoyl-phosphatidate cytidylyltransferase (EC 2.7.7.41), encoded by ST398NM02_RS13615.
- CDP-1,2-diisopentadecanoylglycerol (13-methyl-tetradecanoyl, iso-C15) + Glycerol 3-phosphate -> CMP + H+ + Phosphatidylglycerophosphate (13-methyltetradecanoyl, iso-C15) in the cytosol. isopentadecanoyl-CDPdiacylglycerolsn-glycerol-3-phosphate 3-phosphatidyltransferase (EC 2.7.8.5), encoded by ST398NM02_RS13505.
- Glycerol 3-phosphate + H+ + fa6coa,Iso-C16:0 CoA Isohexadecanoyl-CoA -> 1-isohexadecanoyl-sn-glycerol 3-phosphate (14-methyl-pentadecanoyl, iso-C16) + CoA in the cytosol. isohexadecanoyl-glycerol-3-phosphate O-acyltransferase (EC 2.3.1.15), encoded by ST398NM02_RS06585 and ST398NM02_RS11390.
- 1-isohexadecanoyl-sn-glycerol 3-phosphate (14-methyl-pentadecanoyl, iso-C16) + fa6coa,Iso-C16:0 CoA Isohexadecanoyl-CoA -> CoA + H+ + 1,2-diisohexadecanoyl-sn-glycerol 3-phosphate (14-methyl-pentadecanoyl, iso-C16) in the cytosol. isohexadecanoyl-1-acylglycerol-3-phosphate O-acyltransferase (EC 2.3.1.51), encoded by ST398NM02_RS06160.
- CTP + H+ + 1,2-diisohexadecanoyl-sn-glycerol 3-phosphate (14-methyl-pentadecanoyl, iso-C16) -> CDP-1,2-diisohexadecanoylglycerol (14-methyl-pentadecanoyl, iso-C16) + Diphosphate in the cytosol. isohexadecanoyl-phosphatidate cytidylyltransferase (EC 2.7.7.41), encoded by ST398NM02_RS13615.
- CDP-1,2-diisohexadecanoylglycerol (14-methyl-pentadecanoyl, iso-C16) + Glycerol 3-phosphate -> CMP + H+ + Phosphatidylglycerophosphate (14-methylpentadecanoyl, iso-C16) in the cytosol. isohexadecanoyl-CDPdiacylglycerolsn-glycerol-3-phosphate 3-phosphatidyltransferase (EC 2.7.8.5), encoded by ST398NM02_RS13505.
- Glycerol 3-phosphate + fa11coa, Iso-C17:0 CoA Isoheptadecanoyl-CoA -> 1-isoheptadecanoyl-sn-glycerol 3-phosphate (15-methyl-hexadecanoyl, iso-C17) + CoA in the cytosol. isoheptadecanoyl-glycerol-3-phosphate O-acyltransferase (EC 2.3.1.15), encoded by ST398NM02_RS06585 and ST398NM02_RS11390.
- 1-isoheptadecanoyl-sn-glycerol 3-phosphate (15-methyl-hexadecanoyl, iso-C17) + fa11coa, Iso-C17:0 CoA Isoheptadecanoyl-CoA -> CoA + 1,2-diisoheptadecanoyl-sn-glycerol 3-phosphate (15-methyl-hexadecanoyl, iso-C17) in the cytosol. isoheptadecanoyl-1-acylglycerol-3-phosphate O-acyltransferase (EC 2.3.1.51), encoded by ST398NM02_RS06160.
- CTP + H+ + 1,2-diisoheptadecanoyl-sn-glycerol 3-phosphate (15-methyl-hexadecanoyl, iso-C17) -> CDP-1,2-diisoheptadecanoylglycerol (15-methyl-hexadecanoyl, iso-C17) + Diphosphate in the cytosol. isoheptadecanoyl-phosphatidate cytidylyltransferase (EC 2.7.7.41), encoded by ST398NM02_RS13615.
- CDP-1,2-diisoheptadecanoylglycerol (15-methyl-hexadecanoyl, iso-C17) + Glycerol 3-phosphate -> CMP + H+ + Phosphatidylglycerophosphate (15-methyl-hexadecanoyl, iso-C17) in the cytosol. isoheptadecanoyl-CDPdiacylglycerolsn-glycerol-3-phosphate 3-phosphatidyltransferase (EC 2.7.8.5), encoded by ST398NM02_RS13505.
- H2O + Phosphatidylglycerophosphate (15-methyl-hexadecanoyl, iso-C17) -> Phosphatidylglycerol (15-methyl-hexadecanoyl, iso-C17) + phosphate in the cytosol. isoheptadecanoyl-Phosphatidylglycerophosphate phosphohydrolase (EC 3.1.3.27), no gene assigned.
- CDP-1,2-diisoheptadecanoylglycerol (15-methyl-hexadecanoyl, iso-C17) + L-serine -> CMP + H+ + Phosphatidylserine (15-methyl-hexadecanoyl, iso-C17) in the cytosol. isoheptadecanoyl-CDPdiacylglycerol-serine O-phosphatidyltransferase (EC 2.7.8.8), no gene assigned.
- H+ + Phosphatidylserine (15-methyl-hexadecanoyl, iso-C17) -> CO2 + Phosphatidylethanolamine (15-methyl-hexadecanoyl, iso-C17) in the cytosol. isoheptadecanoyl-phosphatidylserine decarboxylase (EC 4.1.1.65), no gene assigned.
- H2O + 1,2-diisoheptadecanoyl-sn-glycerol 3-phosphate (15-methyl-hexadecanoyl, iso-C17) -> 1,2-Diisoheptadecanoyl-sn-glycerol + phosphate in the cytosol. isoheptadecanoyl-phosphatidic acid phosphatase (EC 3.1.3.4), no gene assigned.
- 1,2-Diisoheptadecanoyl-sn-glycerol + ATP -> ADP + H+ + 1,2-diisoheptadecanoyl-sn-glycerol 3-phosphate (15-methyl-hexadecanoyl, iso-C17) in the cytosol. isoheptadecanoyl-Diacylglycerol kinase (EC 2.7.1.107), encoded by ST398NM02_RS05430.
- CTP + Glycerol 3-phosphate + H+ -> CDPglycerol + Diphosphate in the cytosol. glycerol-3-phosphate cytidylyltransferase (EC 2.7.7.39), encoded by ST398NM02_RS14250.
- Glycerol 3-phosphate + NAD+ <-> Dihydroxyacetone phosphate + H+ + NADH in the cytosol. Glycerol-3-Phosphate Dehydrogenase (NAD) (EC 1.1.1.94), encoded by ST398NM02_RS04635.
- Dihydroxyacetone phosphate + H2O -> glycerone + phosphate in the cytosol. Alkaline Phosphatase (EC 3.1.3.1), encoded by ST398NM02_RS13465.
- Glycerol 3-phosphate + NADP+ -> Dihydroxyacetone phosphate + H+ + NADPH in the cytosol. glycerol-3-phosphate dehydrogenase (NADP) (EC 1.1.1.94), encoded by ST398NM02_RS04635.
- Glycerol 3-phosphate + Ubiquinone-8 -> Dihydroxyacetone phosphate + Ubiquinol-8 in the cytosol. glycerol-3-phosphate dehydrogenase (ubiquinone-8) (EC 1.1.99.5), encoded by ST398NM02_RS16415.
- Glycerol 3-phosphate + Menaquinone 8 -> Dihydroxyacetone phosphate + Menaquinol 8 in the cytosol. glycerol-3-phosphate dehydrogenase (menaquinone-8) (EC 1.1.99.5), encoded by ST398NM02_RS16415.
- 2-Demethylmenaquinone 8 + Glycerol 3-phosphate -> 2-Demethylmenaquinol 8 + Dihydroxyacetone phosphate in the cytosol. glycerol-3-phosphate dehydrogenase (demethylmenaquinone-8) (EC 1.1.99.5), encoded by ST398NM02_RS16415.
- FAD + Glycerol 3-phosphate -> Dihydroxyacetone phosphate + FADH2 in the cytosol. glycerol 3 phosphate dehydrogenase FAD irreversible, encoded by ST398NM02_RS16415.
- CDP-1,2-dioctadecanoylglycerol + L-serine -> CMP + H+ + phosphatidylserine (dioctadecanoyl, n-C18:0) in the cytosol. Phosphatidylserine syntase (n-C18:0) (EC 2.7.8.8), no gene assigned.
- H+ + phosphatidylserine (dioctadecanoyl, n-C18:0) -> CO2 + phosphatidylethanolamine (dioctadecanoyl, n-C18:0) in the cytosol. Phosphatidylserine decarboxylase (n-C18:0) (EC 4.1.1.65), no gene assigned.
- 1,2-Dianteisopentadecanoyl-sn-glycerol + UDPglucose <-> H+ + Monoglucosyl-1,2 dianteisopentadecanoylglycerol + UDP in the cytosol. anteisopentadecanoyl-UDP-glucosyltransferase (monoglucosyl), encoded by ST398NM02_RS07615.
- Monoglucosyl-1,2 dianteisopentadecanoylglycerol + UDPglucose <-> Diglucosyl-1,2 dianteisopentadecanoylglycerol + H+ + UDP in the cytosol. anteisopentadecanoyl-UDP-glucosyltransferase (diglucosyl), encoded by ST398NM02_RS07615.
- Acetyl-CoA + H2O + 2,3,4,5-Tetrahydrodipicolinate <-> N Acetyl L 2 amino 6 oxopimelate + CoA in the cytosol. apolipoprotein N acyl transferase (EC 2.3.1.-), encoded by 1155079.3.606.peg.
- ATP + CoA + Pimelate -> AMP + Pimeloyl-CoA + Diphosphate in the cytosol. 6-carboxyhexanoate-CoA ligase (EC 6.2.1.14), no gene assigned.
- 1,2-Diacyl-sn-glycerol (didodecanoyl, n-C12:0) + ATP -> ADP + H+ + 1,2-didodecanoyl-sn-glycerol 3-phosphate in the cytosol. diacylglycerol kinase (n-C12:0) (EC 2.7.1.107), encoded by ST398NM02_RS05430.
- 1,2-Diacyl-sn-glycerol (ditetradecanoyl, n-C14:0) + ATP -> ADP + H+ + 1,2-ditetradecanoyl-sn-glycerol 3-phosphate in the cytosol. diacylglycerol kinase (n-C14:0) (EC 2.7.1.107), encoded by ST398NM02_RS05430.
- 1,2-Diacyl-sn-glycerol (ditetradec-7-enoyl, n-C14:1) + ATP -> ADP + H+ + 1,2-ditetradec-7-enoyl-sn-glycerol 3-phosphate in the cytosol. diacylglycerol kinase (n-C14:1) (EC 2.7.1.107), encoded by ST398NM02_RS05430.
- 1,2-Diacyl-sn-glycerol (dihexadecanoyl, n-C16:0) + ATP -> ADP + H+ + 1,2-dihexadecanoyl-sn-glycerol 3-phosphate in the cytosol. diacylglycerol kinase (n-C16:0) (EC 2.7.1.107), encoded by ST398NM02_RS05430.
- 1,2-Diacyl-sn-glycerol (dihexadec-9-enoyl, n-C16:1) + ATP -> ADP + H+ + 1,2-dihexadec-9-enoyl-sn-glycerol 3-phosphate in the cytosol. diacylglycerol kinase (n-C16:1) (EC 2.7.1.107), encoded by ST398NM02_RS05430.
- 1,2-Diacyl-sn-glycerol (dioctadec-11-enoyl, n-C18:1) + ATP -> ADP + H+ + 1,2-dioctadec-11-enoyl-sn-glycerol 3-phosphate in the cytosol. diacylglycerol kinase (n-C18:1) (EC 2.7.1.107), encoded by ST398NM02_RS05430.
- sn-Glycero-3-phosphocholine + H2O -> Choline + Glycerol 3-phosphate + H+ in the cytosol. Glycerophosphodiester Phosphodiesterase (Glycerophosphocholine) (EC 3.1.4.2, 3.1.4.46), encoded by (ST398NM02_RS07115 or ST398NM02_RS06130) or (ST398NM02_RS07885 or ST398NM02_RS11760).
- 1,2-Dianteisopentadecanoyl-sn-glycerol + ATP -> ADP + H+ + 1,2-dianteisopentadecanoyl-sn-glycerol 3-phosphate (12-methyl-tetradecanoyl, anteiso-C15) in the cytosol. anteisopentadecanoyl-Diacylglycerol kinase (EC 2.7.1.107), encoded by ST398NM02_RS05430.
- 1,2-Diisohexadecanoyl-sn-glycerol + ATP -> ADP + H+ + 1,2-diisohexadecanoyl-sn-glycerol 3-phosphate (14-methyl-pentadecanoyl, iso-C16) in the cytosol. isohexadecanoyl-Diacylglycerol kinase (EC 2.7.1.107), encoded by ST398NM02_RS05430.
- 1,2-Diisopentadecanoyl-sn-glycerol + ATP -> ADP + H+ + 1,2-diisopentadecanoyl-sn-glycerol 3-phosphate (13-methyl-tetradecanoyl, iso-C15) in the cytosol. isopentadecanoyl-Diacylglycerol kinase (EC 2.7.1.107), encoded by ST398NM02_RS05430.
- 1,2-Diisotetradecanoyl-sn-glycerol + ATP -> ADP + H+ + 1,2-diisotetradecanoyl-sn-glycerol 3-phosphate (12-methyl-tridecanoyl, iso-C14) in the cytosol. isotetradecanoyl-Diacylglycerol kinase (EC 2.7.1.107), encoded by ST398NM02_RS05430.
- 1-Acyl-sn-glycero-3-phosphoethanolamine (n-C12:0) + H2O -> laurate + sn-Glycero-3-phosphoethanolamine + H+ in the cytosol. Lysophospholipase L1 (2-acylglycerophosphoethanolamine, n-C12:0) (EC 3.1.1.5), encoded by ST398NM02_RS16410 or ST398NM02_RS06335.
- sn-Glycero-3-phosphoethanolamine + H2O -> Ethanolamine + Glycerol 3-phosphate + H+ in the cytosol. Glycerophosphodiester phosphodiesterase (Glycerophosphoethanolamine) (EC 3.1.4.46), encoded by (ST398NM02_RS07115 or ST398NM02_RS06130) or (ST398NM02_RS11760 or ST398NM02_RS07885).
- 1-Acyl-sn-glycero-3-phosphoethanolamine (n-C14:0) + H2O -> sn-Glycero-3-phosphoethanolamine + H+ + tetradecanoate (n-C14:0) in the cytosol. Lysophospholipase L1 (2-acylglycerophosphoethanolamine, n-C14:0) (EC 3.1.1.5), encoded by ST398NM02_RS16410 or ST398NM02_RS06335.
- 1-Acyl-sn-glycero-3-phosphoethanolamine (n-C14:1) + H2O -> sn-Glycero-3-phosphoethanolamine + H+ + tetradecenoate (n-C14:1) in the cytosol. Lysophospholipase L1 (2-acylglycerophosphoethanolamine, n-C14:1) (EC 3.1.1.5), encoded by ST398NM02_RS16410 or ST398NM02_RS06335.
- 1-Acyl-sn-glycero-3-phosphoethanolamine (n-C16:0) + H2O -> sn-Glycero-3-phosphoethanolamine + H+ + Hexadecanoate (n-C16:0) in the cytosol. Lysophospholipase L1 (2-acylglycerophosphoethanolamine, n-C16:0) (EC 3.1.1.5), encoded by ST398NM02_RS06335 or ST398NM02_RS16410.
- 1-Acyl-sn-glycero-3-phosphoethanolamine (n-C16:1) + H2O -> sn-Glycero-3-phosphoethanolamine + H+ + Hexadecenoate (n-C16:1) in the cytosol. Lysophospholipase L1 (2-acylglycerophosphoethanolamine, n-C16:1) (EC 3.1.1.5), encoded by ST398NM02_RS16410 or ST398NM02_RS06335.
- 1-Acyl-sn-glycero-3-phosphoethanolamine (n-C18:0) + H2O -> sn-Glycero-3-phosphoethanolamine + H+ + octadecanoate (n-C18:0) in the cytosol. Lysophospholipase L1 (2-acylglycerophosphoethanolamine, n-C18:0) (EC 3.1.1.5), encoded by ST398NM02_RS06335 or ST398NM02_RS16410.
- 1-Acyl-sn-glycero-3-phosphoethanolamine (n-C18:1) + H2O -> sn-Glycero-3-phosphoethanolamine + H+ + octadecenoate (n-C18:1) in the cytosol. Lysophospholipase L1 (2-acylglycerophosphoethanolamine, n-C18:1) (EC 3.1.1.5), encoded by ST398NM02_RS06335 or ST398NM02_RS16410.
- 1-Acyl-sn-glycero-3-phosphoglycerol (n-C12:0) + H2O -> laurate + Glycerophosphoglycerol + H+ in the cytosol. Lysophospholipase L1 (2-acylglycerophosphoglycerol, n-C12:0) (EC 3.1.1.5), encoded by ST398NM02_RS16410 or ST398NM02_RS06335.
- Glycerophosphoglycerol + H2O -> Glycerol 3-phosphate + Glycerol + H+ in the cytosol. Glycerophosphodiester phosphodiesterase (Glycerophosphoglycerol) (EC 3.1.4.46), encoded by (ST398NM02_RS06130 or ST398NM02_RS07115) or (ST398NM02_RS11760 or ST398NM02_RS07885).
- 1-Acyl-sn-glycero-3-phosphoglycerol (n-C14:0) + H2O -> Glycerophosphoglycerol + H+ + tetradecanoate (n-C14:0) in the cytosol. Lysophospholipase L1 (2-acylglycerophosphoglycerol, n-C14:0) (EC 3.1.1.5), encoded by ST398NM02_RS16410 or ST398NM02_RS06335.
- 1-Acyl-sn-glycero-3-phosphoglycerol (n-C14:1) + H2O -> Glycerophosphoglycerol + H+ + tetradecenoate (n-C14:1) in the cytosol. Lysophospholipase L1 (2-acylglycerophosphoglycerol, n-C14:1) (EC 3.1.1.5), encoded by ST398NM02_RS16410 or ST398NM02_RS06335.
- 1-Acyl-sn-glycero-3-phosphoglycerol (n-C16:0) + H2O -> Glycerophosphoglycerol + H+ + Hexadecanoate (n-C16:0) in the cytosol. Lysophospholipase L1 (2-acylglycerophosphoglycerol, n-C16:0) (EC 3.1.1.5), encoded by ST398NM02_RS06335 or ST398NM02_RS16410.
- 1-Acyl-sn-glycero-3-phosphoglycerol (n-C16:1) + H2O -> Glycerophosphoglycerol + H+ + Hexadecenoate (n-C16:1) in the cytosol. Lysophospholipase L1 (2-acylglycerophosphoglycerol, n-C16:1) (EC 3.1.1.5), encoded by ST398NM02_RS16410 or ST398NM02_RS06335.
- 1-Acyl-sn-glycero-3-phosphoglycerol (n-C18:0) + H2O -> Glycerophosphoglycerol + H+ + octadecanoate (n-C18:0) in the cytosol. Lysophospholipase L1 (2-acylglycerophosphoglycerol, n-C18:0) (EC 3.1.1.5), encoded by ST398NM02_RS06335 or ST398NM02_RS16410.
- 1-Acyl-sn-glycero-3-phosphoglycerol (n-C18:1) + H2O -> Glycerophosphoglycerol + H+ + octadecenoate (n-C18:1) in the cytosol. Lysophospholipase L1 (2-acylglycerophosphoglycerol, n-C18:1) (EC 3.1.1.5), encoded by ST398NM02_RS16410 or ST398NM02_RS06335.
- 2-dodecanoyl-sn-glycerol 3-phosphate + H2O -> laurate + Glycerol 3-phosphate + 2 H+ in the cytosol. Lysophospholipase L2 (2-acylglycerophosphotidate, n-C12:0) (EC 3.1.1.5), encoded by ST398NM02_RS16410 or ST398NM02_RS06335.
- 2-tetradecanoyl-sn-glycerol 3-phosphate + H2O -> Glycerol 3-phosphate + 2 H+ + tetradecanoate (n-C14:0) in the cytosol. Lysophospholipase L2 (2-acylglycerophosphotidate, n-C14:0) (EC 3.1.1.5), encoded by ST398NM02_RS16410 or ST398NM02_RS06335.
- 2-tetradec-7-enoyl-sn-glycerol 3-phosphate + H2O -> Glycerol 3-phosphate + 2 H+ + tetradecenoate (n-C14:1) in the cytosol. Lysophospholipase L2 (2-acylglycerophosphotidate, n-C14:1) (EC 3.1.1.5), encoded by ST398NM02_RS16410 or ST398NM02_RS06335.
- 2-hexadecanoyl-sn-glycerol 3-phosphate + H2O -> Glycerol 3-phosphate + 2 H+ + Hexadecanoate (n-C16:0) in the cytosol. Lysophospholipase L2 (2-acylglycerophosphotidate, n-C16:0) (EC 3.1.1.5), encoded by ST398NM02_RS16410 or ST398NM02_RS06335.
- 2-hexadec-9-enoyl-sn-glycerol 3-phosphate + H2O -> Glycerol 3-phosphate + 2 H+ + Hexadecenoate (n-C16:1) in the cytosol. Lysophospholipase L2 (2-acylglycerophosphotidate, n-C16:1) (EC 3.1.1.5), encoded by ST398NM02_RS06335 or ST398NM02_RS16410.
- 2-octadecanoyl-sn-glycerol 3-phosphate + H2O -> Glycerol 3-phosphate + 2 H+ + octadecanoate (n-C18:0) in the cytosol. Lysophospholipase L2 (2-acylglycerophosphotidate, n-C18:0) (EC 3.1.1.5), encoded by ST398NM02_RS06335 or ST398NM02_RS16410.
- 2-octadec-11-enoyl-sn-glycerol 3-phosphate + H2O -> Glycerol 3-phosphate + 2 H+ + octadecenoate (n-C18:1) in the cytosol. Lysophospholipase L2 (2-acylglycerophosphotidate, n-C18:1) (EC 3.1.1.5), encoded by ST398NM02_RS06335 or ST398NM02_RS16410.
- 2-Acyl-sn-glycero-3-phosphoethanolamine (n-C12:0) + H2O -> laurate + sn-Glycero-3-phosphoethanolamine + H+ in the cytosol. Lysophospholipase L2 (2-acylglycerophosphoethanolamine, n-C12:0) (EC 3.1.1.5), encoded by ST398NM02_RS16410 or ST398NM02_RS06335.
- 2-Acyl-sn-glycero-3-phosphoethanolamine (n-C14:0) + H2O -> sn-Glycero-3-phosphoethanolamine + H+ + tetradecanoate (n-C14:0) in the cytosol. Lysophospholipase L2 (2-acylglycerophosphoethanolamine, n-C14:0) (EC 3.1.1.5), encoded by ST398NM02_RS06335 or ST398NM02_RS16410.
- 2-Acyl-sn-glycero-3-phosphoethanolamine (n-C14:1) + H2O -> sn-Glycero-3-phosphoethanolamine + H+ + tetradecenoate (n-C14:1) in the cytosol. Lysophospholipase L2 (2-acylglycerophosphoethanolamine, n-C14:1) (EC 3.1.1.5), encoded by ST398NM02_RS16410 or ST398NM02_RS06335.
- 2-Acyl-sn-glycero-3-phosphoethanolamine (n-C16:0) + H2O -> sn-Glycero-3-phosphoethanolamine + H+ + Hexadecanoate (n-C16:0) in the cytosol. Lysophospholipase L2 (2-acylglycerophosphoethanolamine, n-C16:0) (EC 3.1.1.5), encoded by ST398NM02_RS16410 or ST398NM02_RS06335.
- 2-Acyl-sn-glycero-3-phosphoethanolamine (n-C16:1) + H2O -> sn-Glycero-3-phosphoethanolamine + H+ + Hexadecenoate (n-C16:1) in the cytosol. Lysophospholipase L2 (2-acylglycerophosphoethanolamine, n-C16:1) (EC 3.1.1.5), encoded by ST398NM02_RS16410 or ST398NM02_RS06335.
- 2-Acyl-sn-glycero-3-phosphoethanolamine (n-C18:0) + H2O -> sn-Glycero-3-phosphoethanolamine + H+ + octadecanoate (n-C18:0) in the cytosol. Lysophospholipase L2 (2-acylglycerophosphoethanolamine, n-C18:0) (EC 3.1.1.5), encoded by ST398NM02_RS16410 or ST398NM02_RS06335.
- 2-Acyl-sn-glycero-3-phosphoethanolamine (n-C18:1) + H2O -> sn-Glycero-3-phosphoethanolamine + H+ + octadecenoate (n-C18:1) in the cytosol. Lysophospholipase L2 (2-acylglycerophosphoethanolamine, n-C18:1) (EC 3.1.1.5), encoded by ST398NM02_RS06335 or ST398NM02_RS16410.
- 2-Acyl-sn-glycero-3-phosphoglycerol (n-C12:0) + H2O -> laurate + Glycerophosphoglycerol + H+ in the cytosol. Lysophospholipase L2 (2-acylglycerophosphoglycerol, n-C12:0) (EC 3.1.1.5), encoded by ST398NM02_RS06335 or ST398NM02_RS16410.
- 2-Acyl-sn-glycero-3-phosphoglycerol (n-C14:0) + H2O -> Glycerophosphoglycerol + H+ + tetradecanoate (n-C14:0) in the cytosol. Lysophospholipase L2 (2-acylglycerophosphoglycerol, n-C14:0) (EC 3.1.1.5), encoded by ST398NM02_RS16410 or ST398NM02_RS06335.
- 2-Acyl-sn-glycero-3-phosphoglycerol (n-C14:1) + H2O -> Glycerophosphoglycerol + H+ + tetradecenoate (n-C14:1) in the cytosol. Lysophospholipase L2 (2-acylglycerophosphoglycerol, n-C14:1) (EC 3.1.1.5), encoded by ST398NM02_RS16410 or ST398NM02_RS06335.
- 2-Acyl-sn-glycero-3-phosphoglycerol (n-C16:0) + H2O -> Glycerophosphoglycerol + H+ + Hexadecanoate (n-C16:0) in the cytosol. Lysophospholipase L2 (2-acylglycerophosphoglycerol, n-C16:0) (EC 3.1.1.5), encoded by ST398NM02_RS06335 or ST398NM02_RS16410.
- 2-Acyl-sn-glycero-3-phosphoglycerol (n-C16:1) + H2O -> Glycerophosphoglycerol + H+ + Hexadecenoate (n-C16:1) in the cytosol. Lysophospholipase L2 (2-acylglycerophosphoglycerol, n-C16:1) (EC 3.1.1.5), encoded by ST398NM02_RS16410 or ST398NM02_RS06335.
- 2-Acyl-sn-glycero-3-phosphoglycerol (n-C18:0) + H2O -> Glycerophosphoglycerol + H+ + octadecanoate (n-C18:0) in the cytosol. Lysophospholipase L2 (2-acylglycerophosphoglycerol, n-C18:0) (EC 3.1.1.5), encoded by ST398NM02_RS16410 or ST398NM02_RS06335.
- 2-Acyl-sn-glycero-3-phosphoglycerol (n-C18:1) + H2O -> Glycerophosphoglycerol + H+ + octadecenoate (n-C18:1) in the cytosol. Lysophospholipase L2 (2-acylglycerophosphoglycerol, n-C18:1) (EC 3.1.1.5), encoded by ST398NM02_RS16410 or ST398NM02_RS06335.

Subsystem: Glycerophospholipid metabolism